A KEGG organism pathway
Organism: Treponema paraluiscuniculi L2 (Prokaryotes > Bacteria > Spirochaetota > Treponema)
The steps and any description are KEGG's general ones. This genome's genes are matched to them by orthology.
Only part of this genome's gene assignments is listed here.

Genes
  ntpA1 (TPLL2_0426): two-sector ATPase, V(1) subunit A [K02117; EC 7.1.2.2, 7.2.2.1]
  ntpA2 (TPLL2_0529): two-sector ATPase, V(1) subunit A [K02117; EC 7.1.2.2, 7.2.2.1]
  ntpB1 (TPLL2_0427): V/A-type H+/Na+-transporting ATPase subunit B [K02118]
  ntpB2 (TPLL2_0528): V/A-type H+/Na+-transporting ATPase subunit B [K02118]
  ntpD1 (TPLL2_0428): V/A-type H+/Na+-transporting ATPase subunit D [K02120]
  ntpD2 (TPLL2_0527): V/A-type H+/Na+-transporting ATPase subunit D [K02120]
  ntpE (TPLL2_0424): V/A-type H+/Na+-transporting ATPase subunit E [K02121]
  TPLL2_0530: V/A-type H+/Na+-transporting ATPase subunit E [K02121]
  ntpI1 (TPLL2_0429): V/A-type H+/Na+-transporting ATPase subunit I [K02123]
  ntpI2 (TPLL2_0533): V/A-type H+/Na+-transporting ATPase subunit I [K02123]
  ntpK (TPLL2_0430): V/A-type H+/Na+-transporting ATPase subunit K [K02124]
  TPLL2_0531a: V/A-type H+/Na+-transporting ATPase subunit K [K02124]

This pathway is Oxidative phosphorylation - Treponema paraluiscuniculi L2.
KEGG pathway tpaa00190
Class: Metabolism > Energy metabolism
